One subsystem of Klebsiella_oxytoca_Metacyc (JunGeng/Microbiota-D3), a genome-scale metabolic model of Klebsiella oxytoca: 5 reactions and 15 genes.

reaction | equation | compartment | EC | gene rule | PMID
D-lactate dehydrogenase | NADH + H+ + pyruvate → (R)-lactate + NAD+ | system | 1.1.1.28 | EL226_RS16750 [WP_004112629.1] | -
alcohol dehydrogenase;ethanol dehydrogenase;NAD-dependent alcohol dehydrogenase;ethanol:NAD+ oxidoreductase | ethanol + NAD+ ⇌ acetaldehyde + NADH + H+ | system | 1.1.1.1 | WP_004120604.1 or WP_004132197.1 or WP_047724627.1 | -
acetaldehyde dehydrogenase (acylating);acetaldehyde dehydrogenase (acetylating);acylating aldehyde dehydrogenase | acetaldehyde + CoA + NAD+ ⇌ acetyl-CoA + NADH + H+ | system | 1.2.1.10 | WP_004132197.1 or WP_025106624.1 or WP_025108198.1 or WP_047724627.1 | -
phosphate acetyltransferase;phosphotransacetylase | acetyl-CoA + phosphate ⇌ acetyl phosphate + CoA | system | 2.3.1.8 | WP_014226641.1 or WP_014230257.1 or WP_032750862.1 or WP_047724633.1 | -
acetate kinase | acetate + ATP ⇌ acetyl phosphate + ADP | system | 2.7.2.1 | WP_004123156.1 or WP_004852102.1 or WP_009654912.1 or WP_014230335.1 or WP_014839416.1 | -

Subsystem: superpathway of fermentation (Chlamydomonas reinhardtii)